Lysine biosynthesis in Capnocytophaga sputigena
Subsystem of 1019.4 (emmamglass/ProbioticsAndWomensHealth), a genome-scale metabolic model of Capnocytophaga sputigena. It holds 9 reactions and 13 genes.
The model file names no subsystems; reactions are grouped by the subsystem or pathway that their identifiers have in BiGG, VMH, KEGG or MetaCyc, so a group may be only a fragment of its pathway.
Gene identifiers with a prefix, such as capn:CBG49_13890, appear to be sequence matches in KEGG and can belong to other species.

1. N-Succinyl-L-2,6-Diaminoheptanedioate:2-Oxoglutarate Amino-Transferase (rxn03087_c), EC 2.6.1.17
   N-Succinyl-L-2,6-diaminopimelate + 2-Oxoglutarate ⇌ N-Succinyl-L-2-amino-6-oxopimelate + L-Glutamate  (cytosol)
   Genes: capn:CBG49_13890

2. Succinyl-Coa:2,3,4,5-Tetrahydropyridine-2,6-Dicarboxylate N-Succinyltransferase (rxn03031_c), EC 2.3.1.117
   tetrahydrodipicolinate + H2O + Succinyl-CoA ⇌ N-Succinyl-L-2-amino-6-oxopimelate + CoA  (cytosol)
   Genes: col:AM608_10715

3. N-Succinyl-LL-2,6-diaminoheptanedioate amidohydrolase (rxn01973_c), EC 3.5.1.18
   N-Succinyl-L-2,6-diaminopimelate + H2O ⇌ Succinate + LL-2,6-Diaminopimelate  (cytosol)
   Genes: lsn:LSA_08440 or sda:GGS_0373

4. DAPE (rxn27789_c), EC 5.1.1.7
   LL-2,6-Diaminopimelate ⇌ meso-2,6-Diaminopimelate  (cytosol)
   Genes: cspu:CGC55_13265

5. Udp-N-Acetylmuramoyl-L-Alanyl-D-Glutamate:(L)-Meso-2,6-Diaminoheptanedioate Gamma-Ligase (Adp-Forming) (rxn02011_c), EC 6.3.2.13
   UDP-N-acetylmuramoyl-L-alanyl-D-glutamate + ATP + meso-2,6-Diaminopimelate → UDP-N-acetylmuramoyl-L-alanyl-D-gamma-glutamyl-meso-2-6-diaminopimelate + ADP + Phosphate + H+  (cytosol)
   Genes: capn:CBG49_12130 or smur:BWP33_05770

6. UDP-N-acetylmuramoyl-L-alanyl-D-glutamyl-meso-2,6-diaminopimeloyl-D-alanyl-D-alanine synthetase (rxn13914_c), EC 6.3.2.10, 6.3.2.15
   Ala-Ala + UDP-N-acetylmuramoyl-L-alanyl-D-gamma-glutamyl-meso-2-6-diaminopimelate + ATP ⇌ UDP-N-acetylmuramoyl-L-alanyl-D-glutamyl-6-carboxy-L-lysyl-D-alanyl- D-alanine + ADP + Phosphate + H+  (cytosol)
   Genes: dsf:UWK_01734 or hmo:HM1_1592 or capn:CBG49_03260 or net:Neut_0908

7. DAP-decarboxylase (rxn27788_c), EC 4.1.1.20
   H+ + meso-2,6-Diaminopimelate → L-Lysine + CO2  (cytosol)
   Genes: capn:CBG49_11745

8. (S)-2,3,4,5-tetrahydropyridine-2,6-dicarboxylate:NAD(P)+ oxidoreductase (rxn27816_c), EC 1.3.1.26
   NAD + tetrahydrodipicolinate ⇌ Dihydrodipicolinate + NADH + H+  (cytosol)
   Genes: cspu:CGC55_02250

9. (S)-2,3,4,5-tetrahydropyridine-2,6-dicarboxylate:NAD(P)+ oxidoreductase (rxn27815_c), EC 1.3.1.26
   NADP + tetrahydrodipicolinate ⇌ NADPH + H+ + Dihydrodipicolinate  (cytosol)
   Genes: cspu:CGC55_02250

Genes: dsf:UWK_01734, hmo:HM1_1592, capn:CBG49_03260, net:Neut_0908, capn:CBG49_13890, cspu:CGC55_13265, col:AM608_10715, lsn:LSA_08440, sda:GGS_0373, capn:CBG49_12130, smur:BWP33_05770, capn:CBG49_11745, cspu:CGC55_02250